AGORA2 Helicobacter pylori CCHI 33, a genome-scale metabolic model of Helicobacter pylori CCHI 33: subsystems with one or two reactions
Reactions are grouped by the subsystem they have in other AGORA2 strains.

Chlorocyclohexane and chlorobenzene degradation
1. 2-chloro-2,5-dihydro-5-oxofuran-2-acetate lyase (decyclizing)
   2-Chloro-cis,cis-muconate + H+ <=> Hydrochloric Acid + trans-4-Carboxymethylenebut-2-en-4-olide  (cytoplasm)
   Genes: WP_001920978.1
2. (2R)-2-chloro-2,5-dihydro-5-oxofuran-2-acetate lyase (ring-opening)
   2-Chloro-2,5-dihydro-5-oxofuran-2-acetate <=> 3-Chloro-cis,cis-muconate + H+  (cytoplasm)
   Genes: WP_001920978.1

Ascorbate and aldarate metabolism
1. 2-Dehydro-3-deoxy-L-arabinonate hydro-lyase, EC 4.2.1.43
   2-Dehydro-3-deoxy-L-pentonate => 2,5-Dioxopentanoate + H2O  (cytoplasm)
   Genes: A608_RS02975 or WP_001920408.1
2. L-Gulono-1,4-lactone lactonohydrolase
   L-gulono-1,4-lactone + H2O <=> L-gulonate + H+  (cytoplasm)
   Genes: WP_000173947.1

Benzoate degradation
1. 4-oxalocrotonate tautomerase, EC 5.3.2.6
   2-Hydroxymuconate <=> 4-Oxalocrotonate  (cytoplasm)
   Genes: A608_RS07740

Butanoate metabolism
1. 2-hydroxyglutarate dehydrogenase, EC 1.1.99.2
   2-Oxoglutarate + H+ + NADH <=> 2-hydroxyglutarate + NAD+  (cytoplasm)
   Genes: WP_000285083.1

Carbon fixation pathways in prokaryotes
1. 3-Hydroxypropionyl-CoA hydro-lyase
   3-hydroxypropanoyl-CoA(4-) <=> H2O + acryloyl-CoA(4-)  (cytoplasm)
   Genes: WP_001920772.1 or A608_RS05170

Aminobenzoate degradation
1. 4 hydroxybenzoate carboxy lyase phenol forming
   4-hydroxybenzoate + H+ <=> CO2 + Phenol  (cytoplasm)
   Genes: WP_001921301.1
2. Acylamide aminohydrolase, EC 3.5.1.4
   Benzamide + H2O => benzoate + Ammonium  (cytoplasm)
   Genes: A608_RS04230

Plant polysaccharide degradation
1. UDP-apiose:apigenin 7-O-beta-D-glucoside 2-O-beta-D-apiofuranosyltransferase
   Apigenin 7-O-beta-D-glucoside + UDP-apiose <=> Apigenin 7-O-[beta-D-apiosyl-(1->2)-beta-D-glucoside] + H+ + UDP  (cytoplasm)
   Genes: A608_RS04165

Steroid metabolism
1. Acetyl-CoA:cortisol O-acetyltransferase
   Acetyl-CoA + cortisol <=> CoA + Hydrocortisone acetate  (cytoplasm)
   Genes: WP_000886345.1

Nucleotide salvage pathway
1. Adenine Phosphoribosyltransferase, EC 2.4.2.7, 2.4.2.8
   Adenine + 5-Phospho-alpha-D-ribose 1-diphosphate => AMP + Diphosphate  (cytoplasm)
   Genes: A608_RS05985 or WP_001006129.1
2. Guanine Phosphoribosyltransferase, EC 2.4.2.22, 2.4.2.7, 2.4.2.8
   Guanine + 5-Phospho-alpha-D-ribose 1-diphosphate => GMP + Diphosphate  (cytoplasm)
   Genes: A608_RS06785

Atrazine degradation
1. biuret amidohydrolase
   Biuret + H2O <=> Allophanate + Ammonium  (cytoplasm)
   Genes: WP_001185853.1 or A608_RS07095
2. Biuret amidohydrolase
   Biuret + H2O + H+ <=> CO2 + Ammonium + Urea  (cytoplasm)
   Genes: A608_RS07095 or WP_001185853.1

Transport, extracellular
1. Benzamide diffusion extracellular to periplasm
   Benzamide [extracellular] <=> Benzamide [periplasm]

C5-branched dibasic acid metabolism
1. (3S)-citryl-CoA oxaloacetate-lyase (acetyl-CoA-forming)
   (3S)-Citryl-CoA <=> Acetyl-CoA + H+ + Oxaloacetate  (cytoplasm)
   Genes: WP_033589032.1 or A608_RS04225

Squalene and cholesterol synthesis
1. Diphosphomevalonate Decarboxylase, Cytosol
   (R)-5-Diphosphomevalonate + ATP => ADP + CO2 + Isopentenyl diphosphate + phosphate  (cytoplasm)
   Genes: WP_002206462.1
2. (2E,6E)-farnesyl-diphosphate diphosphate-lyase(alpha-farnesene-forming)
   Farnesyl diphosphate <=> alpha-Farnesene + Diphosphate  (cytoplasm)
   Genes: WP_002206497.1 or A608_RS06435

Methane metabolism
1. alpha,beta-Dihydroxyethyl-TPP:formaldehyde glycolaldehydetransferase
   alpha,beta-Dihydroxyethyl-ThDP + formaldehyde <=> glycerone + H+ + Thiamine diphosphate  (cytoplasm)
   Genes: WP_001881108.1
2. D-Xylulose-5-phosphate:formaldehyde glycolaldehydetransferase
   formaldehyde + D-xylulose 5-phosphate(2-) <=> glycerone + Glyceraldehyde 3-phosphate  (cytoplasm)
   Genes: WP_001881108.1

Bile acid metabolism
1. Glycodeoxycholate hydrolysis by bile salt hydrolase (EC 3.5.1.24), periplasmatic
   Glycodeoxycholic Acid + H2O => deoxycholic acid + Glycine + H+  (periplasm)
2. Taurodeoxycholate hydrolysis by bile salt hydrolase (EC 3.5.1.24), periplasmatic
   H2O + Taurodeoxycholic acid => deoxycholic acid + Taurine  (periplasm)

tRNA Charging
1. glutamyl-tRNA reductase, EC 1.2.1.70
   L-Glutamyl-tRNA(Glu) + H+ + NADPH => L-Glutamate 1-semialdehyde + NADP+ + tRNA (Glu)  (cytoplasm)
   Genes: WP_001920562.1 or A608_RS03955
2. Glutamyl-tRNA synthetase, EC 6.1.1.17
   ATP + L-glutamate + tRNA (Glu) => AMP + L-Glutamyl-tRNA(Glu) + Diphosphate  (cytoplasm)
   Genes: A608_RS04995

Glyoxylate and dicarboxylate metabolism
1. Glycolate oxidase, EC 1.1.3.15
   glycolate + O2 => glyoxylate + Hydrogen peroxide  (cytoplasm)
   Genes: A608_RS05665
2. (S)-2-Hydroxy-acid:oxygen 2-oxidoreductase
   O2 + (S)-2-Hydroxy acid <=> 2-Oxocarboxylate + Hydrogen peroxide  (cytoplasm)
   Genes: A608_RS05665

Geraniol degradation
1. geranial:NAD+ oxidoreductase
   H2O + NAD+ + trans-Citral <=> Geranic acid + 2 H+ + NADH  (cytoplasm)
   Genes: A608_RS08630 or WP_001921069.1

Sphingolipid metabolism
1. Sphingomyelin Phosphodiesterase, EC 3.1.4.12
   H2O + sphingomyelin betaine => choline phosphate(1-) + N-acylsphingosine + H+  (cytoplasm)
   Genes: A608_RS03295

Selenoamino acid metabolism
1. Cystathionine Gamma-Lyase, EC 4.4.1.1
   H2O + selenomethionine <=> 2-Oxobutanoate + Methaneselenol + Ammonium  (cytoplasm)
   Genes: 1200325.3.199.peg
2. Selanocystathionine Beta-Synthase, EC 4.2.1.22
   Selenohomocysteine + L-serine => H2O + Selenocystathionine  (cytoplasm)
   Genes: A608_RS03310

Histidine metabolism
1. iad[c] amidohydrolase, EC 3.5.1.4
   H2O + Indole-3-acetamide => indole-3-acetate + Ammonium  (cytoplasm)
   Genes: A608_RS04230
2. Imidazolonepropionase, EC 3.5.2.7
   4-Imidazolone-5-propanoate + H2O => N-Formimidoyl-L-glutamate + H+  (cytoplasm)
   Genes: WP_001921279.1 or A608_RS10075

Taurine and hypotaurine metabolism
1. 3-Sulfoalanine Carboxy-Lyase, EC 4.1.1.15, 4.1.1.29
   L-cysteate(1-) + H+ => CO2 + Taurine  (cytoplasm)
   Genes: A608_RS05520 or WP_001920816.1
2. L-arginine:taurine amidinotransferase
   L-arginine + Taurine <=> Ornithine + Taurocyamine  (cytoplasm)
   Genes: WP_001921231.1 or A608_RS09845

Histone phosphorylation
1. [Protein]-L-serine epimerase
   Protein serine <=> [Protein]-D-serine  (cytoplasm)
   Genes: A608_RS05875 or WP_001920878.1
2. ATP:protein-L-histidine N(pi)-phosphotransferase
   ATP + Protein histidine => ADP + H+ + Protein N-pros-phosphohistidine  (cytoplasm)
   Genes: WP_001920901.1 or A608_RS07645

Limonene and pinene degradation
1. cis-2-Methyl-5-isopropylhexa-2,5-dienal dehydrogenase
   cis-2-Methyl-5-isopropylhexa-2,5-dienal + H2O + NAD+ <=> cis-2-Methyl-5-isopropylhexa-2,5-dienoic acid + 2 H+ + NADH  (cytoplasm)
   Genes: A608_RS08630 or WP_001921069.1
2. trans-2-Methyl-5-isopropylhexa-2,5-dienal dehydrogenase
   H2O + NAD+ + trans-2-Methyl-5-isopropylhexa-2,5-dienal <=> 2 H+ + NADH + trans-2-Methyl-5-isopropylhexa-2,5-dienoic acid  (cytoplasm)
   Genes: A608_RS08630 or WP_001921069.1

Naphthalene degradation
1. Spore photoproduct lyase (EC 4.1.99.-)
   2-Methylnaphthalene + Fumarate => Naphthyl-2-methyl-succinic acid  (cytoplasm)
   Genes: WP_002206591.1

Cyanoamino acid metabolism
1. (Z)-phenylacetaldehyde-oxime hydro-lyase
   (Z)-Phenylacetaldehyde oxime <=> Benzyl cyanide + H2O  (cytoplasm)
   Genes: A608_RS07825 or WP_001920930.1

Oxidative phosphorylation
1. Inorganic Diphosphatase, EC 3.6.1.1
   H2O + Diphosphate => H+ + 2 phosphate  (cytoplasm)
   Genes: WP_001047002.1 or A608_RS06210

Isoquinoline alkaloid biosynthesis
1. S-Adenosyl-L-methionine:unsaturated-phospholipid methyltransferase
   S-Adenosyl-L-methionine + Phospholipid olefinic fatty acid <=> S-Adenosyl-L-homocysteine + H+ + Phospholipid methylene fatty acid  (cytoplasm)
   Genes: A608_RS09785

Others
1. Trimetaphosphate hydrolase
   H2O + Trimetaphosphate <=> H+ + triphosphate(5-)  (cytoplasm)
   Genes: WP_002206632.1
2. Peptide-methionine thioredoxin-disulfide S-oxidoreductase
   H2O + Peptide-L-methionine + Oxidized thioredoxin <=> Peptide-L-methionine (R)-S-oxide + Reduced thioredoxin  (cytoplasm)
   Genes: A608_RS03875

Unassigned
1. Isocitrate:NADP+ Oxidoreductase (Decarboxylating) Ec:1.1.1.42
   Isocitrate + NADP+ <=> oxalatosuccinate(3-) + H+ + NADPH  (cytoplasm)
   Genes: A608_RS02895
2. Oxalosuccinate:NADP+ Oxidoreductase (Decarboxylating) Ec:1.1.1.42
   oxalatosuccinate(3-) + H+ => 2-Oxoglutarate + CO2  (cytoplasm)
   Genes: A608_RS02895

CoA catabolism
1. ATP:Pantothenate 4-Phosphotransferase, EC 2.7.1.33
   N-[(R)-pantothenoyl]-L-cysteinate + ATP <=> N-((R)-4-Phosphopantothenoyl)-L-cysteine + ADP + H+  (cytoplasm)
   Genes: WP_033589066.1 or WP_002206629.1 or WP_025455237.1

Bile acid synthesis
1. Alcohol Dehydrogenase Bile Acid Biosynthesis
   NAD+ + 5beta-cholestane-3alpha,7alpha,26-triol <=> H+ + NADH + 3alpha,7alpha-dihydroxy-5beta-cholestan-26-al  (cytoplasm)
   Genes: A608_RS10085 or A608_RS05150